KBase model GCF_000008025.1: Arginine and proline metabolism
Organism: Wolbachia endosymbiont of Drosophila melanogaster
10 reactions and 4 genes.
The model file names no subsystems; reactions are grouped by the subsystem or pathway that their identifiers have in BiGG, VMH, KEGG or MetaCyc, so a group may be only a fragment of its pathway.

1. L-glutamate 5-semialdehyde dehydratase (spontaneous)
   L-Glutamate5-semialdehyde <-> H2O + H+ + 1-Pyrroline-5-carboxylate  (cytosol)

2. Proline dehydrogenase, EC 1.5.99.8
   FAD + L-Proline <-> FADH2 + 1-Pyrroline-5-carboxylate  (cytosol)
   Genes: WD_RS00470

3. L-Proline:NAD+ 5-oxidoreductase, EC 1.5.1.2
   NADH + 2 H+ + 1-Pyrroline-5-carboxylate -> NAD + L-Proline  (cytosol)

4. ATP:N-acetyl-L-glutamate 5-phosphotransferase, EC 2.7.2.8
   ATP + N-Acetyl-L-glutamate <-> ADP + n-acetylglutamyl-phosphate  (cytosol)
   Genes: WD_RS01090

5. trans-4-Hydroxy-L-proline:(acceptor) oxidoreductase, EC 1.5.-.-
   FAD + trans-4-Hydroxy-L-proline <-> FADH2 + 3-Hydroxy-L-1-pyrroline-5-carboxylate  (cytosol)
   Genes: WD_RS00470

6. L-Glutamate 5-semialdehyde:NAD+ oxidoreductase, EC 1.2.1.88, 1.5.1.12
   H2O + NAD + L-Glutamate5-semialdehyde -> NADH + L-Glutamate + 2 H+  (cytosol)
   Genes: WD_RS00470

7. N2-Acetyl-L-ornithine:2-oxoglutarate aminotransferase, EC 2.6.1.11
   2-Oxoglutarate + N-Acetylornithine <-> L-Glutamate + 2-Acetamido-5-oxopentanoate  (cytosol)
   Genes: WD_RS02495 and WD_RS05810

8. L-Ornithine:2-oxo-acid aminotransferase, EC 2.6.1.13
   L-Glutamate + L-Glutamate5-semialdehyde -> 2-Oxoglutarate + Ornithine  (cytosol)

9. L-ornithine carboxy-lyase (putrescine-forming), EC 4.1.1.17
   Ornithine + H+ -> CO2 + Putrescine  (cytosol)

10. L-Arginine iminohydrolase, EC 3.5.3.6
   NH3 + Citrulline -> H2O + L-Arginine  (cytosol)

Genes: WD_RS00470, WD_RS02495, WD_RS05810, WD_RS01090